AGORA2 Enterobacter cloacae subsp cloacae ENHKU01: Terpenoid backbone biosynthesis
Organism: Enterobacter cloacae subsp cloacae ENHKU01
19 reactions and 18 genes.

reaction | equation | compartment | EC | gene rule | PMID
DXPS: 1-deoxy-D-xylulose 5-phosphate synthase | Glyceraldehyde 3-phosphate + H+ + Pyruvate => CO2 + 1-deoxy-D-xylulose 5-phosphate | cytosol | 4.1.3.37 | 1211025.3.1020.peg | -
DXPRIr: 1-deoxy-D-xylulose reductoisomerase, reversible | 1-deoxy-D-xylulose 5-phosphate + H+ + NADPH <=> 2-C-methyl-D-erythritol 4-phosphate + NADP+ | cytosol | 1.1.1.267 | ECENHK_RS04430 or WP_014882630.1 | -
MEPCT: 2-C-methyl-D-erythritol 4-phosphate cytidylyltransferase | 2-C-methyl-D-erythritol 4-phosphate + CTP + H+ => 4-(cytidine 5-diphospho)-2-C-methyl-D-erythritol + Diphosphate | cytosol | 2.7.7.60 | WP_014885030.1 or ECENHK_RS17905 | -
CDPMEK: 4-(cytidine 5-diphospho)-2-C-methyl-D-erythritol kinase | 4-(cytidine 5-diphospho)-2-C-methyl-D-erythritol + ATP => 2-phospho-4-(cytidine 5-diphospho)-2-C-methyl-D-erythritol + ADP + H+ | cytosol | 2.7.1.148 | ECENHK_RS13155 | -
MECDPS: 2-C-methyl-D-erythritol 2,4-cyclodiphosphate synthase | 2-phospho-4-(cytidine 5-diphospho)-2-C-methyl-D-erythritol => 2-C-methyl-D-erythritol 2,4-cyclodiphosphate + CMP | cytosol | 4.6.1.12 | ECENHK_RS17900 or WP_006811766.1 | -
MECDPDH2: 2C-methyl-D-erythritol 2,4 cyclodiphosphate dehydratase | 2-C-methyl-D-erythritol 2,4-cyclodiphosphate + NADH => 1-hydroxy-2-methyl-2-(E)-butenyl 4-diphosphate + H2O + NAD+ | cytosol | 1.17.7.1 | ECENHK_RS16600 | -
DMPPS: 1-hydroxy-2-methyl-2-(E)-butenyl 4-diphosphate reductase (dmpp) | 1-hydroxy-2-methyl-2-(E)-butenyl 4-diphosphate + H+ + NADH => Dimethylallyl diphosphate + H2O + NAD+ | cytosol | 1.17.1.2 | ECENHK_RS03690 or WP_014882496.1 | -
DMADPMAT: Dimethylallyl-diphosphate:aspulvinone-E dimethylallyltransferase | Aspulvinone E + 2 Dimethylallyl diphosphate <=> Aspulvinone H + 2 Diphosphate | cytosol | - | ECENHK_RS01440 | -
DMPPS2r: 4-hydroxy-3-methylbut-2-enyl diphosphate reductase (NADP), reversible | 1-hydroxy-2-methyl-2-(E)-butenyl 4-diphosphate + H+ + NADPH <=> Dimethylallyl diphosphate + H2O + NADP+ | cytosol | 1.17.1.2 | WP_014882496.1 or ECENHK_RS03690 | -
LCNGDMAT: dimethylallyl-diphosphate:leachianone-G 2-dimethylallyltransferase | Dimethylallyl diphosphate + Leachianone G <=> Diphosphate + Sophoraflavanone G | cytosol | - | ECENHK_RS02160 | -
NGNDMAT: dimethylallyl-diphosphate:naringenin 8-dimethylallyltransferase | Dimethylallyl diphosphate + Naringenin <=> Flavaprenin + Diphosphate | cytosol | - | ECENHK_RS21970 or WP_014885701.1 | -
IPDPS: 1-hydroxy-2-methyl-2-(E)-butenyl 4-diphosphate reductase (ipdp) | 1-hydroxy-2-methyl-2-(E)-butenyl 4-diphosphate + H+ + NADH => H2O + Isopentenyl diphosphate + NAD+ | cytosol | 1.17.1.2 | ECENHK_RS03690 or WP_014882496.1 | -
GGTT: geranylgeranyltranstransferase | 2-trans,6-trans,10-trans-geranylgeranyl diphosphate(3-) + Isopentenyl diphosphate => all-trans-Pentaprenyl diphosphate + Diphosphate | cytosol | 2.5.1.81 | ECENHK_RS19865 or WP_014885383.1 | -
PPTT: trans-pentaprenyltranstransferase | Isopentenyl diphosphate + all-trans-Pentaprenyl diphosphate => all-trans-Hexaprenyl diphosphate + Diphosphate | cytosol | 2.5.1.90 | WP_014885383.1 or ECENHK_RS19865 | -
HEXTT: trans-hexaprenyltranstransferase | all-trans-Hexaprenyl diphosphate + Isopentenyl diphosphate => all-trans-Heptaprenyl diphosphate + Diphosphate | cytosol | 2.5.1.30 | ECENHK_RS19865 or WP_014885383.1 | -
HETT: all-trans-Heptaprenyltransferase | all-trans-Heptaprenyl diphosphate + Isopentenyl diphosphate => all-trans-Octaprenyl diphosphate + Diphosphate | cytosol | 2.5.1.90 | WP_014885383.1 or ECENHK_RS19865 | -
IPDPS2: isopentenyl-diphosphateNAD(P)+ oxidoreductase | 1-hydroxy-2-methyl-2-(E)-butenyl 4-diphosphate + H+ + NADPH => H2O + Isopentenyl diphosphate + NADP+ | cytosol | 1.17.1.2 | ECENHK_RS03690 or WP_014882496.1 | -
PCYSOR: S-prenyl-L-cysteine:oxygen oxidoreductase | H2O + O2 + Prenyl-L-cysteine => L-cysteine + Hydrogen peroxide + Prenal | cytosol | - | WP_014882264.1 | -
SDPNPT: solanesyl-diphosphate:4-hydroxybenzoate nonaprenyltransferase | 4-hydroxybenzoate + all-trans-Nonaprenyl diphosphate; solanesyl diphosphate <=> Nonaprenyl-4-hydroxybenzoate + Diphosphate | cytosol | - | ECENHK_RS01440 | -